starch biosynthesis in Streptococcus gallolyticus subsp. gallolyticus DSM 16831
Subsystem of Generated by homology with MetaCyc database (JunGeng/Microbiota-D3), a genome-scale metabolic model of Streptococcus gallolyticus subsp. gallolyticus DSM 16831. It holds 3 reactions and 3 genes.

1. ADP-glucose pyrophosphorylase;glucose 1-phosphate adenylyltransferase;glucose-1-phosphate adenylyltransferase, EC 2.7.7.27
   ATP + alpha-D-glucopyranose 1-phosphate + H+ => ADP-alpha-D-glucose + diphosphate  (system)
   Genes: FOC63_RS08205 [WP_009853900.1]

2. phosphoglucomutase;alpha-phosphoglucomutase, EC 5.4.2.2
   alpha-D-glucopyranose 1-phosphate <=> D-glucose-6-phosphate  (system)
   Genes: WP_077496883.1

3. phosphohexose isomerase;phosphoglucose isomerase;glucose-6-phosphate isomerase;Glucose-6-phosphate isomerase;glucose 6-phosphate isomerase, EC 5.3.1.9
   D-glucose-6-phosphate <=> beta-D-fructofuranose 6-phosphate  (system)
   Genes: FOC63_RS03175 [WP_009855085.1]

Genes: FOC63_RS08205, WP_077496883.1, FOC63_RS03175